Threonine and Lysine Metabolism in an organism or community that the file does not name
Subsystem of B_animalis_subsp_lactis_BL_04 (behzadk/ParaGEM), a genome-scale metabolic model of an organism or community that the file does not name. It holds 12 reactions and 14 genes.
The model file names no subsystems; reactions are grouped by the subsystem or pathway that their identifiers have in BiGG, VMH, KEGG or MetaCyc, so a group may be only a fragment of its pathway.

1. Aspartate kinase, EC 2.7.2.4
   L-Aspartate + ATP <=> 4-Phospho-L-aspartate + ADP  (cytosol)
   Genes: ACS45606_1 or ACS45607_1

2. Aspartate-semialdehyde dehydrogenase, EC 1.2.1.11
   L-Aspartate 4-semialdehyde + NADP+ + Phosphate <=> 4-Phospho-L-aspartate + H+ + NADPH  (cytosol)
   Genes: ACS45608_1

3. Homoserine dehydrogenase (NADPH), EC 1.1.1.3
   L-Homoserine + NADP+ <=> L-Aspartate 4-semialdehyde + H+ + NADPH  (cytosol)
   Genes: ACS46764_1

4. Dihydrodipicolinate synthase
   L-Aspartate 4-semialdehyde + Pyruvate => 2,3-Dihydrodipicolinate + H+ + 2 H2O  (cytosol)
   Genes: ACS46678_1

5. Dihydrodipicolinate reductase (NADPH), EC 1.3.1.26
   2,3-Dihydrodipicolinate + H+ + NADPH => NADP+ + 2,3,4,5-Tetrahydrodipicolinate  (cytosol)
   Genes: ACS46480_1 or ACS46679_1

6. Tetrahydrodipicolinate succinylase, EC 2.3.1.117
   H2O + Succinyl-CoA + 2,3,4,5-Tetrahydrodipicolinate => CoA + N-Succinyl-2-L-amino-6-oxoheptanedioate  (cytosol)
   Genes: ACS45915_1

7. Succinyldiaminopimelate transaminase, EC 2.6.1.17
   2-Oxoglutarate + N-Succinyl-LL-2,6-diaminoheptanedioate <=> L-Glutamate + N-Succinyl-2-L-amino-6-oxoheptanedioate  (cytosol)
   Genes: ACS46625_1

8. Homoserine kinase, EC 2.7.1.39
   ATP + L-Homoserine => ADP + H+ + O-Phospho-L-homoserine  (cytosol)
   Genes: ACS46763_1

9. Threonine synthase, EC 4.2.3.1
   H2O + O-Phospho-L-homoserine => Phosphate + L-Threonine  (cytosol)
   Genes: ACS46111_1

10. Succinyl-diaminopimelate desuccinylase, EC 3.5.1.18
   H2O + N-Succinyl-LL-2,6-diaminoheptanedioate => LL-2,6-Diaminoheptanedioate + Succinate  (cytosol)
   Genes: ACS45689_1

11. Diaminopimelate epimerase, EC 5.1.1.7
   LL-2,6-Diaminoheptanedioate <=> Meso-2,6-Diaminoheptanedioate  (cytosol)
   Genes: ACS46617_1

12. Diaminopimelate decarboxylase, EC 4.1.1.20
   Meso-2,6-Diaminoheptanedioate + H+ => CO2 + L-Lysine  (cytosol)
   Genes: ACS46765_1